795 (SBRG/Pseudomonas_putida_GEMs): Valine, leucine and isoleucine degradation
Organism: an organism or community that the file does not name
10 reactions and 7 genes.
The model file names no subsystems; reactions are grouped by the subsystem or pathway that their identifiers have in BiGG, VMH, KEGG or MetaCyc, so a group may be only a fragment of its pathway.

- 2-Methylprop-2-enoyl-CoA + H2O → (S)-3-Hydroxyisobutyryl-CoA in the cytosol. 3 hydroxyacyl CoA dehydratase 3 hydroxyisobutyryl CoA mitochondria (EC 4.2.1.17), no gene assigned.
- 4-Methyl-2-oxopentanoate + CoA + NAD+ ⇌ CO2 + Isovaleryl-CoA + NADH in the cytosol. 2 oxoisovalerate dehydrogenase acylating 4 methyl 2 oxopentaoate (EC 1.2.1.25), encoded by PP_4401 and PP_4402 and PP_4403 and PP_4404.
- 3-Methyl-2-oxobutanoate + CoA + NAD+ → CO2 + Isobutyryl-CoA + NADH in the cytosol. 2 oxoisovalerate dehydrogenase acylating 3 methyl 2 oxobutanoate (EC 1.2.1.25), encoded by PP_4401 and PP_4402 and PP_4403 and PP_4404.
- (S)-3-Methyl-2-oxopentanoate + CoA + NAD+ → 2-Methylbutanoyl-CoA + CO2 + NADH in the cytosol. 2 oxoisovalerate dehydrogenase acylating 3 methyl 2 oxopentanoate (EC 1.2.1.25), encoded by PP_4401 and PP_4402 and PP_4403 and PP_4404.
- 2-Methylbutanoyl-CoA + FAD → Trans-2-Methylbut-2-enoyl-CoA + FADH2 in the cytosol. acyl CoA dehydrogenase 2 Methyl butanoyl CoA (EC 1.3.99.2), no gene assigned.
- Trans-2-Methylbut-2-enoyl-CoA + H2O → (S)-3-Hydroxy-2-methylbutyryl-CoA in the cytosol. 2 Methylprop 2 enoyl CoA 2 Methylbut 2 enoyl CoA (EC 4.2.1.17), no gene assigned.
- (S)-3-Hydroxy-2-methylbutyryl-CoA + NAD+ ⇌ 2-Methyl-3-acetoacetyl-CoA + H+ + NADH in the cytosol. 3 hydroxyacyl CoA dehydrogenase 2 Methylacetoacetyl CoA (EC 1.1.1.35), no gene assigned.
- 2-Methyl-3-acetoacetyl-CoA + CoA → Acetyl-CoA + Propanoyl-CoA in the cytosol. 2 Methylacetyl CoA thiolase (EC 2.3.1.16), no gene assigned.
- 3-Methylbut-2-enoyl-CoA + ATP + Bicarbonate → 3-Methylglutaconyl-CoA + ADP + H+ + Phosphate in the cytosol. methylcrotonoyl CoA carboxylase (EC 6.4.1.4), encoded by mccB and mccA.
- 3-Methylglutaconyl-CoA + H2O → Hydroxymethylglutaryl CoA in the cytosol. methylglutaconyl CoA hydratase (EC 4.2.1.18), encoded by PP_4066.

Genes: PP_4066, PP_4401, PP_4402, PP_4403, PP_4404, mccB, mccA